One subsystem of The Consensus Genome-Scale Metabolic Model of Yeast (KingriderHossein/auxoyeast-repro), a genome-scale metabolic model of an organism or community that the file does not name: 13 reactions and 10 genes.

1. ATP phosphoribosyltransferase, EC 2.4.2.17
   ATP + PRPP => 5-phosphoribosyl-ATP + diphosphate  (cytoplasm)
   Genes: HIS1

2. phosphoribosyl-ATP pyrophosphatase, EC 1.1.1.23, 3.5.4.19, 3.6.1.31
   5-phosphoribosyl-ATP + H2O => 1-(5-phosphoribosyl)-5'-AMP + diphosphate + H+  (cytoplasm)
   Genes: HIS4

3. phosphoribosyl-AMP cyclohydrolase, EC 1.1.1.23, 3.5.4.19, 3.6.1.31
   1-(5-phosphoribosyl)-5'-AMP + H2O => 1-(5-phospho-D-ribosyl)-5-[(5-phospho-D-ribosylamino)methylideneamino]imidazole-4-carboxamide  (cytoplasm)
   Genes: HIS4

4. 1-(5-phosphoribosyl)-5-[(5-phosphoribosylamino)methylideneamino)imidazole-4-carboxamide isomerase, EC 5.3.1.16
   1-(5-phospho-D-ribosyl)-5-[(5-phospho-D-ribosylamino)methylideneamino]imidazole-4-carboxamide => 5-[(5-phospho-1-deoxy-D-ribulos-1-ylamino)methylideneamino]-1-(5-phospho-D-ribosyl)imidazole-4-carboxamide  (cytoplasm)
   Genes: HIS6

5. Imidazole-glycerol-3-phosphate synthase, EC 2.4.2.-, 4.1.3.-
   5-[(5-phospho-1-deoxy-D-ribulos-1-ylamino)methylideneamino]-1-(5-phospho-D-ribosyl)imidazole-4-carboxamide + L-glutamine => AICAR + D-erythro-1-(imidazol-4-yl)glycerol 3-phosphate + H+ + L-glutamate  (cytoplasm)
   Genes: HIS7

6. imidazoleglycerol-phosphate dehydratase, EC 4.2.1.19
   D-erythro-1-(imidazol-4-yl)glycerol 3-phosphate => 3-(imidazol-4-yl)-2-oxopropyl dihydrogen phosphate + H2O  (cytoplasm)
   Genes: HIS3

7. histidinol-phosphate transaminase, EC 2.6.1.9
   3-(imidazol-4-yl)-2-oxopropyl dihydrogen phosphate + L-glutamate => 2-oxoglutarate + L-histidinol phosphate  (cytoplasm)
   Genes: HIS5

8. histidinol-phosphatase, EC 3.1.3.15
   H2O + L-histidinol phosphate => L-histidinol + phosphate  (cytoplasm)
   Genes: HIS2

9. histidinol dehydrogenase, EC 1.1.1.23, 3.5.4.19, 3.6.1.31
   H2O + L-histidinol + 2 NAD => 3 H+ + L-histidine + 2 NADH  (cytoplasm)
   Genes: HIS4

10. hnRNP arginine N-methyltransferase, EC 2.1.1.-
   L-histidine + S-adenosyl-L-methionine => H+ + N(pros)-methyl-L-histidine + S-adenosyl-L-homocysteine  (cytoplasm)
   Genes: HMT1
   Note: NOTES: MetaNetX ID curated (PR #220)

11. S-adenosyl-L-methionine:carnosine N-methyltransferase, EC 2.1.1.22
   S-adenosyl-L-methionine + carnosine <=> H+ + S-adenosyl-L-homocysteine + anserine  (cytoplasm)
   Genes: YNL092W
   Note: NOTES: added after new annotation (PR #142)

12. raffinose invertase
   H2O + raffinose => D-fructose + melibiose  (extracellular)
   Note: NOTES: model.S(612,2007) curated (PR #222)

13. Imidazole acetaldehyde:NAD+ oxidoreductase, EC 1.2.1.3
   H2O + NAD + Imidazole-4-acetaldehyde <=> 2 H+ + NADH + Imidazole-4-acetate  (cytoplasm)
   Genes: HFD1
   Note: NOTES: added after new annotation (PR #142) | model.S(601,3660) curated (PR #222)

Genes: HIS6, HIS1, HIS4, HIS2, HIS5, HMT1, HIS7, HIS3, HFD1, YNL092W

Subsystem: Histidine metabolism